One subsystem of C_difficile_630 (cumbof/muODE), a genome-scale metabolic model of an organism or community that the file does not name: 24 reactions and 6 genes.

reaction | equation | compartment | EC | gene rule | PMID
L-serine ammonia-lyase | L-Serine -> Pyruvate + NH3 | cytosol | 4.3.1.19 | NC_009089_1_2606 | -
pyruvate:pyruvate acetaldehydetransferase (decarboxylating) | H+ + 2 Pyruvate -> CO2 + ALCTT | cytosol | 2.2.1.6 | NC_009089_1_1613 | -
2-Acetolactate pyruvate-lyase (carboxylating) | ALCTT + TPP <-> Pyruvate + 2-Hydroxyethyl-ThPP | cytosol | 2.2.1.6 | NC_009089_1_1613 | -
pyruvate:thiamin diphosphate acetaldehydetransferase (decarboxylating) | H+ + Pyruvate + TPP -> CO2 + 2-Hydroxyethyl-ThPP | cytosol | 2.2.1.6 | NC_009089_1_1613 and NC_009089_1_39 and NC_009089_1_40 | -
(S)-2-Aceto-2-hydroxybutanoate pyruvate-lyase (carboxylating) | 2-Hydroxyethyl-ThPP + 2-Oxobutyrate <-> TPP + 2-Aceto-2-hydroxybutanoate | cytosol | 2.2.1.6 | NC_009089_1_1613 | -
(S)-2-Acetolactate pyruvate-lyase (carboxylating) | TPP + (2S)-2-hydroxy-2-methyl-3-oxobutanoate <-> Pyruvate + 2-Hydroxyethyl-ThPP | cytosol | 2.2.1.6 | NC_009089_1_1613 | -
pyruvate:2-oxobutanoate acetaldehydetransferase (decarboxylating) | H+ + Pyruvate + 2-Oxobutyrate -> CO2 + 2-Aceto-2-hydroxybutanoate | cytosol | 2.2.1.6 | NC_009089_1_1613 | -
(S)-2-Aceto-2-hydroxybutanoate:NADP+ oxidoreductase (isomerizing) | 2-Aceto-2-hydroxybutanoate <-> (R)-3-Hydroxy-3-methyl-2-oxopentanoate | cytosol | 1.1.1.86 | NC_009089_1_1612 | -
(R)-2,3-Dihydroxy-3-methylpentanoate:NADP+ oxidoreductase (isomerizing) | NADP + 2,3-Dihydroxy-3-methylvalerate <-> H+ + NADPH + (R)-3-Hydroxy-3-methyl-2-oxopentanoate | cytosol | 1.1.1.86 | NC_009089_1_1612 | -
ketol-acid reductoisomerase (2-Acetolactate) | H+ + NADPH + 2-Aceto-2-hydroxybutanoate <-> NADP + 2,3-Dihydroxy-3-methylvalerate | cytosol | 1.1.1.86 | NC_009089_1_1612 | -
(R)-2,3-Dihydroxy-3-methylpentanoate hydro-lyase | 2,3-Dihydroxy-3-methylvalerate -> H2O + 3MOP | cytosol | 4.2.1.9 | NC_009089_1_2090 | -
L-Isoleucine:2-oxoglutarate aminotransferase | 2-Oxoglutarate + L-Isoleucine <-> L-Glutamate + 3MOP | cytosol | 2.6.1.42 | - | -
L-Leucine:2-oxoglutarate aminotransferase | 2-Oxoglutarate + L-Leucine <-> L-Glutamate + 4MOP | cytosol | 2.6.1.42 | - | -
L-Valine:2-oxoglutarate aminotransferase | 2-Oxoglutarate + L-Valine <-> L-Glutamate + 3-Methyl-2-oxobutanoate | cytosol | 2.6.1.42 | - | -
dihydroxy-acid dehydratase (2,3-dihydroxy-3-methylpentanoate) | 2,3-Dihydroxy-3-methylvalerate -> H2O + (R)-2-Oxo-3-methylpentanoate | cytosol | 4.2.1.9 | NC_009089_1_2090 | -
pyruvate:pyruvate acetaldehydetransferase (decarboxylating) | H+ + 2 Pyruvate -> CO2 + (2S)-2-hydroxy-2-methyl-3-oxobutanoate | cytosol | 2.2.1.6 | NC_009089_1_1613 | -
(R)-2,3-Dihydroxy-3-methylbutanoate:NADP+ oxidoreductase (isomerizing) | NADP + (2R)-2,3-dihydroxy-3-methylbutanoate <-> H+ + NADPH + (2S)-2-hydroxy-2-methyl-3-oxobutanoate | cytosol | 1.1.1.86 | NC_009089_1_1612 | -
(S)-2-Acetolactate methylmutase | (2S)-2-hydroxy-2-methyl-3-oxobutanoate <-> 2-Oxo-3-hydroxyisovalerate | cytosol | 1.1.1.86 | NC_009089_1_1612 | -
(R)-2,3-Dihydroxy-3-methylbutanoate:NADP+ oxidoreductase (isomerizing) | NADP + 2,3-Dihydroxy-isovalerate <-> H+ + NADPH + 2-Oxo-3-hydroxyisovalerate | cytosol | 1.1.1.86 | NC_009089_1_1612 | -
2,3-Dihydroxy-3-methylbutanoate:NADP+ oxidoreductase (isomerizing) | H+ + ALCTT + NADPH -> NADP + 2,3-Dihydroxy-isovalerate | cytosol | 1.1.1.86 | NC_009089_1_1612 | -
2,3-Dihydroxy-3-methylbutanoate hydro-lyase | 2,3-Dihydroxy-isovalerate -> H2O + 3-Methyl-2-oxobutanoate | cytosol | 4.2.1.9 | NC_009089_1_2090 | -
L-threonine ammonia-lyase (2-oxobutanoate-forming) | L-Threonine -> NH3 + 2-Oxobutyrate | cytosol | 4.3.1.19 | NC_009089_1_2606 | -
(R)-2,3-Dihydroxy-3-methylbutanoate hydro-lyase | (2R)-2,3-dihydroxy-3-methylbutanoate -> H2O + 3-Methyl-2-oxobutanoate | cytosol | 4.2.1.9 | NC_009089_1_2090 | -
2-iminopropanoate deaminase | H2O + 2-iminiopropanoate -> Pyruvate + NH3 | cytosol | 3.5.99.10 | - | -

Subsystem: L-isoleucine biosynthesis I (from threonine)